Amino Acids Transporter in Faecalibacterium prausnitzii
Subsystem of Faecalibacterium prausnitzii A2-165 (manuelgloeckler/ncmw), a genome-scale metabolic model of Faecalibacterium prausnitzii. It holds 19 reactions and 22 genes.

- ATP_C10H16N5O13P3 [cytosol] + H2O_H2O [cytosol] + L-Methionine_C5H11NO2S [extraorganism] → ADP_C10H15N5O10P2 [cytosol] + H+ [cytosol] + Phosphate_H3O4P [cytosol] + L-Methionine_C5H11NO2S [cytosol]. L-methionine transport via ABC system (periplasm), encoded by FAEPRAA2165_03035 and FAEPRAA2165_03034 and FAEPRAA2165_01277 and FAEPRAA2165_01278.
- ATP_C10H16N5O13P3 [cytosol] + H2O_H2O [cytosol] + L-Threonine_C4H9NO3 [extraorganism] → ADP_C10H15N5O10P2 [cytosol] + H+ [cytosol] + Phosphate_H3O4P [cytosol] + L-Threonine_C4H9NO3 [cytosol]. L-threonine transport via ABC system (periplasm), encoded by FAEPRAA2165_01072 and FAEPRAA2165_01071 and FAEPRAA2165_01070 and FAEPRAA2165_01069 and FAEPRAA2165_01068.
- L-Threonine_C4H9NO3 [extraorganism] + Sodium_Na [extraorganism] → L-Threonine_C4H9NO3 [cytosol] + Sodium_Na [cytosol]. L-threonine  via sodium symport (periplasm), encoded by FAEPRAA2165_00041.
- Sodium_Na [extraorganism] + L-Proline_C5H9NO2 [extraorganism] → Sodium_Na [cytosol] + L-Proline_C5H9NO2 [cytosol]. Na+/Proline-L symporter (periplasm), encoded by FAEPRAA2165_02752.
- H+ [extraorganism] + L-Alanine_C3H7NO2 [extraorganism] → H+ [cytosol] + L-Alanine_C3H7NO2 [cytosol]. L-alanine transport in via proton symport (periplasm), encoded by FAEPRAA2165_00412 and FAEPRAA2165_02611.
- Sodium_Na [extraorganism] + L-Alanine_C3H7NO2 [extraorganism] → Sodium_Na [cytosol] + L-Alanine_C3H7NO2 [cytosol]. L-alanine transport in via sodium symport (periplasm), encoded by FAEPRAA2165_00412 and FAEPRAA2165_02611.
- Sodium_Na [extraorganism] + L-Serine_C3H7NO3 [extraorganism] → Sodium_Na [cytosol] + L-Serine_C3H7NO3 [cytosol]. L-serine via sodium symport (periplasm), encoded by FAEPRAA2165_00041.
- L-Tyrosine_C9H11NO3 [boundary] ⇌ L-Tyrosine_C9H11NO3 [extraorganism]. L-tyrosine transport via diffusion (extracellular to periplasm), no gene assigned.
- Sodium_Na [extraorganism] + L-Tyrosine_C9H11NO3 [extraorganism] → Sodium_Na [cytosol] + L-Tyrosine_C9H11NO3 [cytosol]. L-tyrosine transport in via sodium symport (periplasm), encoded by FAEPRAA2165_02628.
- ATP_C10H16N5O13P3 [cytosol] + H2O_H2O [cytosol] + L-Glutamine_C5H10N2O3 [extraorganism] → ADP_C10H15N5O10P2 [cytosol] + H+ [cytosol] + Phosphate_H3O4P [cytosol] + L-Glutamine_C5H10N2O3 [cytosol]. L-glutamine transport via ABC system (periplasm) (EC 3.6.3.21), encoded by FAEPRAA2165_03088 and FAEPRAA2165_03087.
- ATP_C10H16N5O13P3 [cytosol] + H2O_H2O [cytosol] + L-Cysteine_C3H7NO2S [extraorganism] → ADP_C10H15N5O10P2 [cytosol] + H+ [cytosol] + Phosphate_H3O4P [cytosol] + L-Cysteine_C3H7NO2S [cytosol]. L-cysteine uptake via ABC system (periplasm) (EC 3.6.3.21), encoded by FAEPRAA2165_01220 and FAEPRAA2165_01218 and FAEPRAA2165_03374.
- Sodium_Na [extraorganism] + Glycine_C2H5NO2 [extraorganism] → Sodium_Na [cytosol] + Glycine_C2H5NO2 [cytosol]. glycine transport in via sodium symport (periplasm), encoded by FAEPRAA2165_00412 and FAEPRAA2165_02611.
- ATP_C10H16N5O13P3 [cytosol] + H2O_H2O [cytosol] + L-Tryptophan_C11H12N2O2 [extraorganism] → ADP_C10H15N5O10P2 [cytosol] + H+ [cytosol] + Phosphate_H3O4P [cytosol] + L-Tryptophan_C11H12N2O2 [cytosol]. L-Tryptophan transport in via sodium symport (periplasm), encoded by FAEPRAA2165_03445.
- ATP_C10H16N5O13P3 [cytosol] + H2O_H2O [cytosol] + L-Valine_C5H11NO2 [extraorganism] → ADP_C10H15N5O10P2 [cytosol] + H+ [cytosol] + Phosphate_H3O4P [cytosol] + L-Valine_C5H11NO2 [cytosol]. L-valine transport via ABC system (periplasm), encoded by FAEPRAA2165_01072 and FAEPRAA2165_01071 and FAEPRAA2165_01070 and FAEPRAA2165_01069 and FAEPRAA2165_01072 and FAEPRAA2165_01068 and FAEPRAA2165_01069.
- H+ [extraorganism] + L-Valine_C5H11NO2 [cytosol] → H+ [cytosol] + L-Valine_C5H11NO2 [extraorganism]. L-valine transport via ABC system (periplasm), encoded by FAEPRAA2165_02753 and FAEPRAA2165_02754.
- ATP_C10H16N5O13P3 [cytosol] + H2O_H2O [cytosol] + L-Isoleucine_C6H13NO2 [extraorganism] → ADP_C10H15N5O10P2 [cytosol] + H+ [cytosol] + Phosphate_H3O4P [cytosol] + L-Isoleucine_C6H13NO2 [cytosol]. L-isoleucine transport via ABC system (periplasm), encoded by FAEPRAA2165_01072 and FAEPRAA2165_01071 and FAEPRAA2165_01070 and FAEPRAA2165_01069 and FAEPRAA2165_01072 and FAEPRAA2165_01068 and FAEPRAA2165_01069.
- H+ [extraorganism] + L-Isoleucine_C6H13NO2 [cytosol] → H+ [cytosol] + L-Isoleucine_C6H13NO2 [extraorganism]. L-isoleucine transport via ABC system (periplasm), encoded by FAEPRAA2165_02753 and FAEPRAA2165_02754.
- ATP_C10H16N5O13P3 [cytosol] + H2O_H2O [cytosol] + L-Leucine_C6H13NO2 [extraorganism] → ADP_C10H15N5O10P2 [cytosol] + H+ [cytosol] + Phosphate_H3O4P [cytosol] + L-Leucine_C6H13NO2 [cytosol]. L-leucine transport via ABC system (periplasm), encoded by FAEPRAA2165_01072 and FAEPRAA2165_01071 and FAEPRAA2165_01070 and FAEPRAA2165_01069 and FAEPRAA2165_01072 and FAEPRAA2165_01068 and FAEPRAA2165_01069.
- H+ [extraorganism] + L-Leucine_C6H13NO2 [cytosol] → H+ [cytosol] + L-Leucine_C6H13NO2 [extraorganism]. L-leucine transport via ABC system (periplasm), encoded by FAEPRAA2165_02753 and FAEPRAA2165_02754.